Path2Models BMID000000141822: Lysine degradation
Organism: Delftia acidovorans (strain DSM 14801 / SPH-1)
13 reactions and 51 genes.
The model assigns no subsystems; reactions are grouped by the KEGG pathway of their KEGG reaction, so a group may be only a fragment of its pathway. Arrows are two-way because the pipeline did not curate directions.

1. (S)-3-Hydroxybutanoyl-CoA hydro-lyase, EC 4.2.1.-, 4.2.1.116, 4.2.1.17, 4.2.1.55
   H2O + crotonoyl-CoA(4-) <=> (S)-3-hydroxybutanoyl-CoA(4-)  (intracellular)
   Genes: DACI_RS07675 or MetaCyc_GHK3_26_MONOMER or MetaCyc_GHK3_90_MONOMER or MetaCyc_GHK3_194_MONOMER or MetaCyc_GHK3_575_MONOMER or MetaCyc_GHK3_820_MONOMER or MetaCyc_GHK3_1216_MONOMER or MetaCyc_GHK3_1362_MONOMER or MetaCyc_GHK3_1416_MONOMER or MetaCyc_GHK3_1550_MONOMER or MetaCyc_GHK3_1780_MONOMER or MetaCyc_GHK3_2415_MONOMER or MetaCyc_GHK3_2808_MONOMER or MetaCyc_GHK3_3819_MONOMER or MetaCyc_GHK3_4522_MONOMER or MetaCyc_GHK3_4889_MONOMER or MetaCyc_GHK3_4896_MONOMER or MetaCyc_GHK3_6056_MONOMER

2. (S)-3-Hydroxybutanoyl-CoA:NAD+ oxidoreductase, EC 1.1.1.157, 1.1.1.211, 1.1.1.35
   H(+) + NADH(2-) + acetoacetyl-CoA(4-) <=> (S)-3-hydroxybutanoyl-CoA(4-) + NAD(+)  (intracellular)
   Genes: DACI_RS06770 or DACI_RS07040 or DACI_RS16685 or DACI_RS06070 or DACI_RS16560 or DACI_RS30135

3. 4-Trimethylammoniobutanal:NAD+ 1-oxidoreductase, EC 1.2.1.3, 1.2.1.47
   H2O + NAD(+) + 4-trimethylammoniobutanal <=> 2 H(+) + NADH(2-) + 4-(trimethylammonio)butanoate  (intracellular)
   Genes: DACI_RS01235 or DACI_RS01670 or DACI_RS24665 or exaC

4. Butanoyl-CoA:(acceptor) 2,3-oxidoreductase, EC 1.3.1.44, 1.3.8.1, 1.3.99.2
   H(+) + NADH(2-) + crotonoyl-CoA(4-) <=> butanoyl-CoA + NAD(+)  (intracellular)
   Genes: DACI_RS16695 or DACI_RS00445 or DACI_RS00995 or DACI_RS16540 or DACI_RS18495 or DACI_RS22515

5. N6-(L-1,3-Dicarboxypropyl)-L-lysine:NAD+ oxidoreductase, EC 1.5.1.9
   H2O + L-saccharopine + NAD(+) <=> H(+) + NADH(2-) + allysine zwitterion + L-glutamate  (intracellular)
   Genes: MetaCyc_GHK3_545_MONOMER

6. L-2-aminoadipate:2-oxoglutarate aminotransferase, EC 2.6.1.39
   2-oxoglutarate + L-2-aminoadipate <=> 2-oxoadipate(2-) + L-glutamate  (intracellular)
   Genes: DACI_RS03010

7. 2-Oxoadipate:lipoamde 2-oxidoreductase(decarboxylating and acceptor-succinylating), EC 1.2.4.2
   2 H(+) + 2-oxoadipate(2-) + Enzyme N6-(lipoyl)lysine <=> CO(2) + [Dihydrolipoyllysine-residue succinyltransferase] S-glutaryldihydrolipoyllysine  (intracellular)
   Genes: DACI_RS17615

8. Glutaryl-CoA:dihydrolipoamide S-succinyltransferase, EC 2.3.1.61
   dihydrolipoylprotein + glutaryl-CoA(5-) <=> CoA + [Dihydrolipoyllysine-residue succinyltransferase] S-glutaryldihydrolipoyllysine  (intracellular)
   Genes: odhB

9. Glutaryl-CoA:(acceptor) 2,3-oxidoreductase (decarboxylating), EC 1.3.8.6, 1.3.99.7
   CO(2) + crotonoyl-CoA(4-) + a reduced electron-transfer flavoprotein <=> Electron-transferring flavoprotein + glutaryl-CoA(5-)  (intracellular)
   Genes: DACI_RS11045

10. L-lysine carboxy-lyase (cadaverine-forming), EC 4.1.1.18
   H(+) + L-lysinium(1+) <=> CO(2) + cadaverine  (intracellular)
   Genes: MetaCyc_GHK3_3012_MONOMER

11. Acetyl-CoA:acetyl-CoA C-acetyltransferase, EC 2.3.1.16, 2.3.1.9
   CoA + acetoacetyl-CoA(4-) <=> 2 acetyl-CoA(4-)  (intracellular)
   Genes: DACI_RS00125 or DACI_RS00965 or DACI_RS03545 or DACI_RS07045 or DACI_RS16690 or DACI_RS18155 or DACI_RS23155 or DACI_RS24325 or DACI_RS30245

12. Acetyl-CoA:N6-hydroxy-L-lysine 6-acetyltransferase, EC 2.3.1.102
   CoA + N(6)-acetyl-N(6)-hydroxy-L-lysine zwitterion <=> acetyl-CoA(4-) + N(6)-hydroxy-L-lysine zwitterion  (intracellular)
   Genes: MetaCyc_GHK3_4804_MONOMER

13. L-lysine,NADPH:oxygen oxidoreductase (6-hydroxylating), EC 1.14.13.59
   H2O + N(6)-hydroxy-L-lysine zwitterion + NADP(+) <=> dioxygen + NADPH + L-lysinium(1+)  (intracellular)
   Genes: MetaCyc_GHK3_4805_MONOMER

Genes: DACI_RS06770, DACI_RS07040, DACI_RS16685, DACI_RS06070, DACI_RS16560, DACI_RS30135, DACI_RS07675, MetaCyc_GHK3_26_MONOMER, MetaCyc_GHK3_90_MONOMER, MetaCyc_GHK3_194_MONOMER, MetaCyc_GHK3_575_MONOMER, MetaCyc_GHK3_820_MONOMER, MetaCyc_GHK3_1216_MONOMER, MetaCyc_GHK3_1362_MONOMER, MetaCyc_GHK3_1416_MONOMER, MetaCyc_GHK3_1550_MONOMER, MetaCyc_GHK3_1780_MONOMER, MetaCyc_GHK3_2415_MONOMER, MetaCyc_GHK3_2808_MONOMER, MetaCyc_GHK3_3819_MONOMER, MetaCyc_GHK3_4522_MONOMER, MetaCyc_GHK3_4889_MONOMER, MetaCyc_GHK3_4896_MONOMER, MetaCyc_GHK3_6056_MONOMER, DACI_RS00125, DACI_RS00965, DACI_RS03545, DACI_RS07045, DACI_RS16690, DACI_RS18155, DACI_RS23155, DACI_RS24325, DACI_RS30245, DACI_RS03010, DACI_RS17615, DACI_RS11045, DACI_RS01235, DACI_RS01670, DACI_RS24665, exaC, odhB, DACI_RS16695, DACI_RS00445, DACI_RS00995, DACI_RS16540, DACI_RS18495, DACI_RS22515, MetaCyc_GHK3_3012_MONOMER, MetaCyc_GHK3_4805_MONOMER, MetaCyc_GHK3_545_MONOMER, MetaCyc_GHK3_4804_MONOMER